One subsystem of AGORA2 Clostridium hathewayi WAL 18680, a genome-scale metabolic model of Clostridium hathewayi WAL 18680, version 2.01: 23 reactions and 105 genes.

1. 5-dehydro-D-gluconate reductase, EC 1.1.1.69
   5-Dehydro-D-gluconate + H+ + NADPH <=> D-gluconate + NADP+  (cytosol)
   Genes: WP_006780091.1

2. D-Glucono-1,5-lactone lactonohydrolase, EC 3.1.1.17
   Gluconolactone + H2O <=> D-gluconate + H+  (cytosol)
   Genes: HMPREF9473_RS22270

3. Gluconate dehydratase, EC 4.2.1.39
   D-gluconate => 2-Dehydro-3-deoxy-D-gluconate + H2O  (cytosol)
   Genes: HMPREF9473_RS07170 or HMPREF9473_RS23855

4. gluconokinase, EC 2.7.1.12
   ATP + D-gluconate => 6-Phospho-D-gluconate + ADP + H+  (cytosol)
   Genes: HMPREF9473_RS24955 or HMPREF9473_RS24955

5. Deoxyribokinase, EC 2.7.1.15
   ATP + 2-deoxy-D-ribose => 2-deoxy-D-ribose 5-phosphate(2-) + ADP + H+  (cytosol)
   Genes: HMPREF9473_RS18965 or HMPREF9473_RS16440 or HMPREF9473_RS01365 or WP_006779064.1 or WP_006778253.1 or HMPREF9473_RS05445 or HMPREF9473_RS16480 or WP_050810092.1 or HMPREF9473_RS26135 or WP_006781300.1 or HMPREF9473_RS12090 or HMPREF9473_RS16485 or HMPREF9473_RS15845 or HMPREF9473_RS23775

6. 2-Deoxy-D-ribose-5-phosphate acetaldehyde-lyase, EC 4.1.2.4
   2-deoxy-D-ribose 5-phosphate(2-) <=> Acetaldehyde + Glyceraldehyde 3-phosphate  (cytosol)
   Genes: (HMPREF9473_RS22415 or HMPREF9473_RS12120 or HMPREF9473_RS14145 or HMPREF9473_RS09195 or HMPREF9473_RS21740) or WP_006778284.1

7. 2-dehydro-3-deoxy-D-gluconate-6-phosphate, EC 4.1.2.14
   2-Dehydro-3-deoxy-D-gluconate 6-phosphate <=> Glyceraldehyde 3-phosphate + Pyruvate  (cytosol)
   Genes: (HMPREF9473_RS08490 or HMPREF9473_RS01325) and (HMPREF9473_RS01325 or HMPREF9473_RS08490)

8. Transaldolase, EC 2.2.1.2
   Glyceraldehyde 3-phosphate + Sedoheptulose 7-phosphate <=> D-Erythrose 4-phosphate + D-Fructose 6-phosphate  (cytosol)
   Genes: HMPREF9473_RS01805 or (WP_006778802.1 or WP_006781918.1)

9. Sedoheptulose 1,7-bisphosphate D-glyceraldehyde-3-phosphate-lyase, EC 4.1.2.13
   Sedoheptulose 1,7-bisphosphate <=> Dihydroxyacetone phosphate + D-Erythrose 4-phosphate  (cytosol)
   Genes: HMPREF9473_RS06220 or HMPREF9473_RS16590 or HMPREF9473_RS01775 or HMPREF9473_RS21595 or HMPREF9473_RS02485 or HMPREF9473_RS18100 or HMPREF9473_RS04755 or HMPREF9473_RS18970

10. Transketolase, EC 2.2.1.1
   D-Erythrose 4-phosphate + D-xylulose 5-phosphate(2-) <=> D-Fructose 6-phosphate + Glyceraldehyde 3-phosphate  (cytosol)
   Genes: (WP_006778342.1 or WP_006780831.1 or WP_006782491.1 or HMPREF9473_RS01175 or WP_006778341.1 or WP_006783022.1 or WP_006780010.1 or WP_006780829.1 or WP_006778214.1 or WP_006782492.1 or WP_006780009.1) or (HMPREF9473_RS14210 or HMPREF9473_RS10135 or HMPREF9473_RS24985 or HMPREF9473_RS22330 or HMPREF9473_RS01815) or (HMPREF9473_RS14215 or HMPREF9473_RS10130 or HMPREF9473_RS01810 or HMPREF9473_RS22335 or HMPREF9473_RS24980)

11. D-xylulose-5-phosphate:thiamin diphosphate glycolaldehydetransferase
   H+ + Thiamine diphosphate + D-xylulose 5-phosphate(2-) <=> alpha,beta-Dihydroxyethyl-ThDP + Glyceraldehyde 3-phosphate  (cytosol)
   Genes: WP_006779111.1

12. Transketolase, EC 2.2.1.1
   alpha-D-Ribose 5-phosphate + D-xylulose 5-phosphate(2-) <=> Glyceraldehyde 3-phosphate + Sedoheptulose 7-phosphate  (cytosol)
   Genes: (WP_006780010.1 or WP_006780829.1 or WP_006778214.1 or WP_006782492.1 or WP_006780009.1 or WP_006778342.1 or WP_006780831.1 or HMPREF9473_RS01175 or WP_006782491.1 or WP_006778341.1 or WP_006783022.1) or (HMPREF9473_RS01815 or HMPREF9473_RS22330 or HMPREF9473_RS24985 or HMPREF9473_RS10135 or HMPREF9473_RS14210) or (HMPREF9473_RS14215 or HMPREF9473_RS10130 or HMPREF9473_RS01810 or HMPREF9473_RS22335 or HMPREF9473_RS24980)

13. ATPSedoheptulose 7-phosphate 1-phosphotransferase, EC 2.7.1.11
   ATP + Sedoheptulose 7-phosphate => ADP + H+ + Sedoheptulose 1,7-bisphosphate  (cytosol)
   Genes: WP_006779925.1 or HMPREF9473_RS09580 or HMPREF9473_RS09720 or HMPREF9473_RS17560 or HMPREF9473_RS25140 or HMPREF9473_RS25810 or WP_006779898.1 or WP_006781534.1 or WP_034860200.1

14. 2-Deoxy-D-Ribose 1-Phosphate 1, 5-Phosphomutase Ec:5.4.2.7
   2-Deoxy-D-ribose 1-phosphate <=> 2-deoxy-D-ribose 5-phosphate(2-)  (cytosol)
   Genes: WP_006780687.1 or WP_006781389.1 or HMPREF9473_RS16915

15. 6-Phosphogluconolactonase, EC 3.1.1.31
   6-phospho-D-glucono-1,5-lactone + H2O => 6-Phospho-D-gluconate + H+  (cytosol)
   Genes: HMPREF9473_RS01195 or HMPREF9473_RS11385 or HMPREF9473_RS22565 or WP_006782539.1

16. Phosphopentomutase, EC 5.4.2.-, 5.4.2.2, 5.4.2.7
   alpha-D-Ribose 1-phosphate <=> alpha-D-Ribose 5-phosphate  (cytosol)
   Genes: (WP_006781389.1 or WP_006780687.1 or HMPREF9473_RS16915) or (WP_006781341.1 or HMPREF9473_RS04860 or WP_006782275.1 or HMPREF9473_RS21250 or WP_006781342.1 or WP_006780498.1 or WP_006778947.1 or HMPREF9473_RS12590 or HMPREF9473_RS16690)

17. Phosphoribosylpyrophosphate Synthetase, EC 2.7.6.1
   ATP + alpha-D-Ribose 5-phosphate <=> AMP + H+ + 5-Phospho-alpha-D-ribose 1-diphosphate  (cytosol)
   Genes: HMPREF9473_RS01440 or HMPREF9473_RS13235

18. Ribose-5-Phosphate Isomerase, EC 5.3.1.6
   alpha-D-Ribose 5-phosphate <=> D-ribulose 5-phosphate(2-)  (cytosol)
   Genes: HMPREF9473_RS22555 or HMPREF9473_RS14190 or WP_006782537.1 or WP_006780825.1

19. Ribulose 5-Phosphate 3-Epimerase, EC 5.1.3.1
   D-ribulose 5-phosphate(2-) <=> D-xylulose 5-phosphate(2-)  (cytosol)
   Genes: (HMPREF9473_RS12245 or HMPREF9473_RS14200 or WP_006780827.1 or HMPREF9473_RS01535) or (HMPREF9473_RS17105 or WP_006781439.1)

20. Ribokinase, EC 2.7.1.15
   ATP + D-ribose => ADP + H+ + alpha-D-Ribose 5-phosphate  (cytosol)
   Genes: HMPREF9473_RS16480 or WP_006779064.1 or WP_006778253.1 or HMPREF9473_RS05445 or HMPREF9473_RS01365 or HMPREF9473_RS16440 or HMPREF9473_RS18965 or HMPREF9473_RS23775 or HMPREF9473_RS15845 or HMPREF9473_RS16485 or WP_006781300.1 or HMPREF9473_RS12090 or WP_050810092.1 or HMPREF9473_RS26135

21. D-Ribulokinase, EC 2.7.1.47
   ATP + D-ribulose => ADP + H+ + D-ribulose 5-phosphate(2-)  (cytosol)
   Genes: HMPREF9473_RS20605

22. L-ribulokinase (L-ribulose), EC 2.7.1.16
   ATP + L-Ribulose => ADP + H+ + L-Ribulose 5-phosphate  (cytosol)
   Genes: HMPREF9473_RS20605

23. Xylulokinase, EC 2.7.1.17
   ATP + D-xylulose => ADP + H+ + D-xylulose 5-phosphate(2-)  (cytosol)
   Genes: HMPREF9473_RS20590 or HMPREF9473_RS21785 or HMPREF9473_RS19010 or HMPREF9473_RS10460 or HMPREF9473_RS19885 or HMPREF9473_RS22400 or HMPREF9473_RS22850

Genes: WP_006780091.1, HMPREF9473_RS18965, HMPREF9473_RS16440, HMPREF9473_RS01365, WP_006779064.1, WP_006778253.1, HMPREF9473_RS05445, HMPREF9473_RS16480, WP_050810092.1, HMPREF9473_RS26135, WP_006781300.1, HMPREF9473_RS12090, HMPREF9473_RS16485, HMPREF9473_RS15845, HMPREF9473_RS23775, HMPREF9473_RS22415, HMPREF9473_RS12120, HMPREF9473_RS14145, HMPREF9473_RS09195, HMPREF9473_RS21740, WP_006778284.1, HMPREF9473_RS08490, HMPREF9473_RS01325, HMPREF9473_RS06220, HMPREF9473_RS16590, HMPREF9473_RS01775, HMPREF9473_RS21595, HMPREF9473_RS02485, HMPREF9473_RS18100, HMPREF9473_RS04755, HMPREF9473_RS18970, HMPREF9473_RS22270, HMPREF9473_RS07170, HMPREF9473_RS23855, HMPREF9473_RS24955, WP_006779925.1, HMPREF9473_RS09580, HMPREF9473_RS09720, HMPREF9473_RS17560, HMPREF9473_RS25140, HMPREF9473_RS25810, WP_006779898.1, WP_006781534.1, WP_034860200.1, HMPREF9473_RS01195, HMPREF9473_RS11385, HMPREF9473_RS22565, WP_006782539.1, WP_006781389.1, WP_006780687.1, HMPREF9473_RS16915, WP_006781341.1, HMPREF9473_RS04860, WP_006782275.1, HMPREF9473_RS21250, WP_006781342.1, WP_006780498.1, WP_006778947.1, HMPREF9473_RS12590, HMPREF9473_RS16690, HMPREF9473_RS01440, HMPREF9473_RS13235, HMPREF9473_RS20605, HMPREF9473_RS12245, HMPREF9473_RS14200, WP_006780827.1, HMPREF9473_RS01535, HMPREF9473_RS17105, WP_006781439.1, HMPREF9473_RS22555, HMPREF9473_RS14190, WP_006782537.1, WP_006780825.1, HMPREF9473_RS01805, WP_006778802.1, WP_006781918.1, WP_006779111.1, WP_006780010.1, WP_006780829.1, WP_006778214.1, WP_006782492.1, WP_006780009.1, WP_006778342.1, WP_006780831.1, HMPREF9473_RS01175, WP_006782491.1, WP_006778341.1, WP_006783022.1, HMPREF9473_RS01815, HMPREF9473_RS22330, HMPREF9473_RS24985, HMPREF9473_RS10135, HMPREF9473_RS14210, HMPREF9473_RS14215, HMPREF9473_RS10130, HMPREF9473_RS01810, HMPREF9473_RS22335, HMPREF9473_RS24980, HMPREF9473_RS20590, HMPREF9473_RS21785, HMPREF9473_RS19010, HMPREF9473_RS10460, HMPREF9473_RS19885, HMPREF9473_RS22400, HMPREF9473_RS22850

Subsystem: Pentose phosphate pathway